Transport, extracellular in an organism or community that the file does not name
Subsystem of bin_101 (hariszaf/microbetag), a genome-scale metabolic model of an organism or community that the file does not name. It holds 28 reactions and 7 genes.
The model file names no subsystems; reactions are grouped by the subsystem or pathway that their identifiers have in BiGG, VMH, KEGG or MetaCyc, so a group may be only a fragment of its pathway.

1. Acetaldehyde reversible transport (ACALDt)
   Acetaldehyde [extracellular space] <-> Acetaldehyde [cytosol]
   Genes: none (spontaneous)

2. N-acetylneuraminate proton symport (ACNAMt2)
   N-Acetylneuraminate [extracellular space] + H+ [extracellular space] -> N-Acetylneuraminate [cytosol] + H+ [cytosol]
   Genes: bin_101_peg_498

3. L arganine reversible transport via proton symport (ARGt2r)
   L-Arginine [extracellular space] + H+ [extracellular space] -> L-Arginine [cytosol] + H+ [cytosol]
   Genes: bin_101_peg_1177

4. ARGtiDF (ARGt5r)
   L-Arginine [extracellular space] <-> L-Arginine [cytosol]
   Genes: bin_101_peg_1177

5. Benzoate transport (diffusion) (BZt)
   Benzoate [extracellular space] <-> Benzoate [cytosol]
   Genes: none (spontaneous)

6. Deoxyribose transport via ABC system (DRIBabc)
   ATP [cytosol] + Deoxyribose [extracellular space] + H2O [cytosol] -> ADP [cytosol] + Deoxyribose [cytosol] + H+ [cytosol] + Phosphate [cytosol]
   Genes: bin_101_peg_1393

7. H2O transport via diffusion (H2Ot)
   H2O [extracellular space] <-> H2O [cytosol]
   Genes: none (spontaneous)

8. LYStiDF (LYSt5r)
   L-Lysine [extracellular space] <-> L-Lysine [cytosol]
   Genes: bin_101_peg_1177

9. L lactate reversible transport via proton symport (L_LACt2r)
   H+ [extracellular space] + L-Lactate [extracellular space] -> H+ [cytosol] + L-Lactate [cytosol]
   Genes: bin_101_peg_1466

10. Maltose transport in via proton symport (MALTt2)
   H+ [extracellular space] + Maltose [extracellular space] -> H+ [cytosol] + Maltose [cytosol]
   Genes: bin_101_peg_498

11. D mannose transport in via proton symport (MANt2)
   H+ [extracellular space] + D-Mannose [extracellular space] -> H+ [cytosol] + D-Mannose [cytosol]
   Genes: bin_101_peg_498

12. Sodium proton antiporter  HNA is 11 (NAt3_1)
   H+ [extracellular space] + Sodium [cytosol] -> H+ [cytosol] + Sodium [extracellular space]
   Genes: bin_101_peg_39

13. Ornithine transport via diffusion (ORNt)
   Ornithine [extracellular space] <-> Ornithine [cytosol]
   Genes: bin_101_peg_1177

14. Phosphate reversible transport via symport (PIt2r)
   H+ [extracellular space] + Phosphate [extracellular space] -> H+ [cytosol] + Phosphate [cytosol]
   Genes: bin_101_peg_1288

15. Na+/Proline-L symporter (PROt4)
   Sodium [extracellular space] + L-Proline [extracellular space] -> Sodium [cytosol] + L-Proline [cytosol]
   Genes: bin_101_peg_131

16. Spermidine transport in via proton antiport (SPMDt3i)
   H+ [extracellular space] + Spermidine [cytosol] -> H+ [cytosol] + Spermidine [extracellular space]

17. Sucrose transport in via proton symport (SUCRt2)
   H+ [extracellular space] + Sucrose [extracellular space] -> H+ [cytosol] + Sucrose [cytosol]
   Genes: bin_101_peg_498

Boundary reactions, cytosol, both ways: N-Acetyl-L-glutamate; 4-Aminobutanal.

Boundary reactions, extracellular space, both ways: L-Arabinose; Glycolaldehyde; Hypoxanthine; Nitric oxide; Octadecenoate (n-C18:1); Protoheme; Thymine; L-Homoserine.

Boundary reactions, extracellular space, leaves the system: NMN.